# Base excision repair - Rhizobium etli bv. mimosae IE4771
KEGG pathway rei03410
Organism: Rhizobium etli bv. mimosae IE4771 (Prokaryotes > Bacteria > Alphaproteobacteria > Rhizobium)
Projected from a reference pathway through KEGG orthologs, so not all of it need apply to this organism.
Class: Genetic Information Processing > Replication and repair

Base excision repair (BER) is the predominant DNA damage repair pathway for the processing of small base lesions, derived from oxidation and alkylation damages. BER is normally defined as DNA repair initiated by lesion-specific DNA glycosylases and completed by either of the two sub-pathways: short-patch BER where only one nucleotide is replaced and long-patch BER where 2-13 nucleotides are replaced. Each sub-pathway of BER relies on the formation of protein complexes that assemble at the site of the DNA lesion and facilitate repair in a coordinated fashion. This process of complex formation appears to provide an increase in specificity and efficiency to the BER pathway, thereby facilitating the maintenance of genome integrity by preventing the accumulation of highly toxic repair intermediates.

## Genes
  nth (IE4771_CH03999): endonuclease III [K10773; EC 3.2.2.-, 4.2.99.18]
  ung (IE4771_CH03512): uracil-DNA glycosylase [K03648; EC 3.2.2.27]
  mutY (IE4771_CH01044): A/G-specific adenine glycosylase [K03575; EC 3.2.2.31]
  IE4771_CH03628: 3-methyladenine DNA glycosylase protein [K03652; EC 3.2.2.21]
  mutM (IE4771_CH00392): bifunctional DNA-formamidopyrimidine glycosylase/DNA-(apurinic or apyrimidinic site) lyase [K10563; EC 3.2.2.23, 4.2.99.18]
  IE4771_CH04099: HhH-GPD domain-containing protein [K01247; EC 3.2.2.21]
  tag (IE4771_CH00851): DNA-3-methyladenine glycosylase [K01246; EC 3.2.2.20]
  IE4771_CH03232: uracil-DNA glycosylase-like protein [K21929; EC 3.2.2.27]
  IE4771_CH01390: uracil-DNA glycosylase-like protein [K21929; EC 3.2.2.27]
  IE4771_PC00175: uracil-DNA glycosylase-like protein [K21929; EC 3.2.2.27]
  IE4771_CH01799: exodeoxyribonuclease III xth protein [K01142; EC 3.1.11.2]
  xthA (IE4771_CH01899): exodeoxyribonuclease III [K01142; EC 3.1.11.2]
  IE4771_CH04304: exodeoxyribonuclease III xth protein [K01142; EC 3.1.11.2]
  polA (IE4771_CH00171): DNA polymerase I [K02335; EC 2.7.7.7]
  recJ (IE4771_CH01990): single-stranded-DNA-specific exonuclease [K07462; EC 3.1.-.-]
  ligA (IE4771_CH03096): DNA ligase (NAD(+)) [K01972; EC 6.5.1.2]
